Cholesterol metabolism in Escherichia coli KTE136
Subsystem of AGORA2 Escherichia coli KTE136, a genome-scale metabolic model of Escherichia coli KTE136, version 2.01. It holds 4 reactions and 4 genes.

reaction | equation | compartment | EC | gene rule | PMID
DMATT: Dimethylallyltranstransferase | Dimethylallyl diphosphate + Isopentenyl diphosphate => Geranyl diphosphate + Diphosphate | cytosol | 2.5.1.1 | A1YO_RS04470 and unknown genes and (WP_000347235.1 or A1YO_RS17640) | -
GRTT: Geranyltranstransferase | Geranyl diphosphate + Isopentenyl diphosphate => Farnesyl diphosphate + Diphosphate | cytosol | 2.5.1.10 | ((WP_000347235.1 or A1YO_RS17640) and A1YO_RS04470 and unknown genes or (WP_000347235.1 or A1YO_RS17640) | -
FRTT: Farnesyltranstransferase | Farnesyl diphosphate + Isopentenyl diphosphate => 2-trans,6-trans,10-trans-geranylgeranyl diphosphate(3-) + Diphosphate | cytosol | 2.5.1.29 | A1YO_RS04470 | -
FT: Farnesyltranstransferase (Trans, Trans, Cis-Geranylgeranyl Diphosphate-Generating) | Farnesyl diphosphate + Isopentenyl diphosphate => Diphosphate + trans,trans,cis-Geranylgeranyl diphosphate | cytosol | 2.5.1.- | A1YO_RS18645 | -

Genes: A1YO_RS04470, WP_000347235.1, A1YO_RS17640, A1YO_RS18645